Stickland Reaction in Clostridioides difficile R20291
Subsystem of Clostridium difficile R20291 (cgj-tang/MAMBO_MCMC_run), a genome-scale metabolic model of Clostridioides difficile R20291. It holds 4 reactions.
The model file names no subsystems; reactions are grouped by the subsystem or pathway that their identifiers have in BiGG, VMH, KEGG or MetaCyc, so a group may be only a fragment of its pathway.

1. Betaine reductase, EC 1.21.4.4
   glycine betaine + 2 proton + Nicotinamide adenine dinucleotide - reduced + hydrogenphosphate => Acetyl phosphate + Water + Nicotinamide adenine dinucleotide + trimethylamine  (cytosol)

2. L-isoleucine Stickland reaction, second step
   3-methyl-2-oxopentanoate + Water + Nicotinamide adenine dinucleotide => 2-methylbutyrate + carbon dioxide + proton + Nicotinamide adenine dinucleotide - reduced  (cytosol)

3. L-leucine Stickland reaction, second step
   4-methyl-2-oxopentanoate + Water + Nicotinamide adenine dinucleotide => carbon dioxide + proton + Isovalerate, 3-Methylbutanoate + Nicotinamide adenine dinucleotide - reduced  (cytosol)

4. L-valine Stickland reaction, second step
   3-methyl-2-oxobutanoate + Water + Nicotinamide adenine dinucleotide => carbon dioxide + proton + Isobutyrate, 2-Methylpropanoate + Nicotinamide adenine dinucleotide - reduced  (cytosol)